Cell Wall/Membrane/Envelope Metabolism in an organism or community that the file does not name
Subsystem of SRR9275357.asm1 (Gibbons-Lab/2021_microbiome_course_data), a genome-scale metabolic model of an organism or community that the file does not name. It holds 3 reactions and 2 genes.
The model file names no subsystems; reactions are grouped by the subsystem or pathway that their identifiers have in BiGG, VMH, KEGG or MetaCyc, so a group may be only a fragment of its pathway.

- N-Acetyl-D-glucosamine 1-phosphate + UTP + H+ -> Diphosphate + UDP-N-acetyl-D-glucosamine in the cytosol. UDP-N-acetylglucosamine diphosphorylase, encoded by k141_1_15.
- Phosphoenolpyruvate + UDP-N-acetyl-D-glucosamine -> Phosphate + UDP-N-acetyl-3-O-(1-carboxyvinyl)-D-glucosamine in the cytosol. UDP-N-acetylglucosamine 1-carboxyvinyltransferase, encoded by k141_8_32.
- Undecaprenyl-diphospho-N-acetylmuramoyl-L-alanyl-gamma-D-glutamyl-L-lysyl-D-alanyl-D-alanine + UDP-N-acetyl-D-glucosamine <-> Undecaprenyl-diphospho-N-acetylmuramoyl-(N-acetylglucosamine)-L-alanyl-gamma-D-glutamyl-L-lysyl-D-alanyl-D-alanine + UDP + H+ in the cytosol. UDP-N-acetylglucosamine-N-acetylmuramyl-(pentapeptide)pyrophosphoryl-undecaprenol N-acetylglucosamine transferase, no gene assigned.